Pathway: Carbon metabolism - Citrobacter amalonaticus FDAARGOS_165
KEGG pathway caf01200
Organism: Citrobacter amalonaticus FDAARGOS_165 (Prokaryotes > Bacteria > Enterobacteria > Citrobacter)
The steps and any description are KEGG's general ones. This genome's genes are matched to them by orthology.
Only part of this genome's gene assignments is listed here.
Class: Pathway map

Carbon metabolism is the most basic aspect of life. This map presents an overall view of central carbon metabolism, where the number of carbons is shown for each compound denoted by a circle, excluding a cofactor (CoA, CoM, THF, or THMPT) that is replaced by an asterisk. The map contains carbon utilization pathways of glycolysis (map00010), pentose phosphate pathway (map00030), and citrate cycle (map00020), and six known carbon fixation pathways (map00710 and map00720) as well as some pathways of methane metabolism (map00680). The six carbon fixation pathways are: (1) reductive pentose phosphate cycle (Calvin cycle) in plants and cyanobacteria that perform oxygenic photosynthesis, (2) reductive citrate cycle in photosynthetic green sulfur bacteria and some chemolithoautotrophs, (3) 3-hydroxypropionate bi-cycle in photosynthetic green nonsulfur bacteria, two variants of 4-hydroxybutyrate pathways in Crenarchaeota called (4) hydroxypropionate-hydroxybutyrate cycle and (5) dicarboxylate-hydroxybutyrate cycle, and (6) reductive acetyl-CoA pathway in methanogenic bacteria.

[Pentose phosphate pathway (Pentose phosphate cycle) (module M00004, complete in this genome)]
1. beta-D-Glucose 6-phosphate => D-Glucono-1,5-lactone 6-phosphate. beta-D-Glucose 6-phosphate + NADP+ <=> D-Glucono-1,5-lactone 6-phosphate + NADPH + H+ (R02736, EC 1.1.1.363, 1.1.1.49). Catalysed by glucose-6-phosphate 1-dehydrogenase: zwf (AL524_13325). Alternatively: beta-D-Glucose 6-phosphate + NAD+ <=> D-Glucono-1,5-lactone 6-phosphate + NADH + H+ (R10907, EC 1.1.1.363). Catalysed by glucose-6-phosphate 1-dehydrogenase: zwf.
2. D-Glucono-1,5-lactone 6-phosphate => 6-Phospho-D-gluconate. D-Glucono-1,5-lactone 6-phosphate + H2O <=> 6-Phospho-D-gluconate (R02035, EC 3.1.1.31). Catalysed by 6-phosphogluconolactonase: AL524_18760.
3. 6-Phospho-D-gluconate => D-Ribulose 5-phosphate. 6-Phospho-D-gluconate + NADP+ <=> D-Ribulose 5-phosphate + CO2 + NADPH + H+ (R01528, EC 1.1.1.44). Catalysed by 6-phosphogluconate dehydrogenase: AL524_11770. Alternatively: 6-Phospho-D-gluconate + NAD+ <=> D-Ribulose 5-phosphate + CO2 + NADH + H+ (R10221, EC 1.1.1.343). Catalysed by 6-phosphogluconate dehydrogenase: AL524_11770.
4. D-Ribulose 5-phosphate <=> D-Xylulose 5-phosphate (R01529, EC 5.1.3.1). Catalysed by ribulose-phosphate 3-epimerase: AL524_01055, AL524_06510.
5. From the product of step 3: D-Ribulose 5-phosphate <=> D-Ribose 5-phosphate. D-Ribose 5-phosphate <=> D-Ribulose 5-phosphate (R01056, EC 5.3.1.6). Catalysed by ribose 5-phosphate isomerase A: AL524_06960.
6. D-Ribose 5-phosphate + D-Xylulose 5-phosphate <=> Sedoheptulose 7-phosphate + D-Glyceraldehyde 3-phosphate. Sedoheptulose 7-phosphate + D-Glyceraldehyde 3-phosphate <=> D-Ribose 5-phosphate + D-Xylulose 5-phosphate (R01641, EC 2.2.1.1). Catalysed by transketolase: tkt (AL524_09785), AL524_19730, AL524_19735, tkt (AL524_22660).
7. Sedoheptulose 7-phosphate + D-Glyceraldehyde 3-phosphate <=> D-Erythrose 4-phosphate + D-Fructose 6-phosphate (R08575, EC 2.2.1.2). Catalysed by transaldolase: tal (AL524_09790), tal (AL524_22475).
8. D-Erythrose 4-phosphate + D-Xylulose 5-phosphate <=> D-Fructose 6-phosphate + D-Glyceraldehyde 3-phosphate. D-Fructose 6-phosphate + D-Glyceraldehyde 3-phosphate <=> D-Erythrose 4-phosphate + D-Xylulose 5-phosphate (R01067, EC 2.2.1.1). Catalysed by transketolase: tkt, AL524_19730, AL524_19735.
9. D-Fructose 6-phosphate <=> alpha-D-Glucose 6-phosphate. alpha-D-Glucose 6-phosphate <=> D-Fructose 6-phosphate (R13199, EC 5.3.1.9). Catalysed by glucose-6-phosphate isomerase: AL524_05000; glucose-6-phosphate isomerase, archaeal: AL524_22330, AL524_22335.
10. alpha-D-Glucose 6-phosphate <=> beta-D-Glucose 6-phosphate (R02739, EC 5.3.1.9). Catalysed by glucose-6-phosphate isomerase: AL524_05000; glucose-6-phosphate isomerase, archaeal: AL524_22330, AL524_22335.

[Glycolysis (Embden-Meyerhof pathway), glucose => pyruvate (module M00001, complete in this genome)]
1. alpha-D-Glucose => alpha-D-Glucose 6-phosphate. ATP + alpha-D-Glucose <=> ADP + alpha-D-Glucose 6-phosphate (R01786, EC 2.7.1.2). Catalysed by glucokinase: AL524_10175.
2. alpha-D-Glucose 6-phosphate <=> D-Fructose 6-phosphate. Reaction R13199 (AL524_05000, AL524_22330, AL524_22335), as in step 9 of module M00004.
3. D-Fructose 6-phosphate => D-Fructose 1,6-bisphosphate. ATP + D-Fructose 6-phosphate <=> ADP + D-Fructose 1,6-bisphosphate (R00756, EC 2.7.1.11). Catalysed by 6-phosphofructokinase 1: AL524_03960, pfkA (AL524_04290); 6-phosphofructokinase 2: AL524_16280.
4. D-Fructose 1,6-bisphosphate <=> Glycerone phosphate + D-Glyceraldehyde 3-phosphate (R01068, EC 4.1.2.13). Catalysed by fructose-bisphosphate aldolase, class II: AL524_03975, fba (AL524_20940), AL524_22615; fructose-bisphosphate aldolase, class I: AL524_11530.
5. Glycerone phosphate <=> D-Glyceraldehyde 3-phosphate. D-Glyceraldehyde 3-phosphate <=> Glycerone phosphate (R01015, EC 5.3.1.1). Catalysed by triosephosphate isomerase (TIM): AL524_04335.
6. D-Glyceraldehyde 3-phosphate <=> 3-Phospho-D-glyceroyl phosphate. D-Glyceraldehyde 3-phosphate + Orthophosphate + NAD+ <=> 3-Phospho-D-glyceroyl phosphate + NADH + H+ (R01061, EC 1.2.1.12). Catalysed by glyceraldehyde 3-phosphate dehydrogenase (phosphorylating): gap (AL524_13795), gap (AL524_14670), AL524_16515.
7. 3-Phospho-D-glyceroyl phosphate <=> 3-Phospho-D-glycerate. ATP + 3-Phospho-D-glycerate <=> ADP + 3-Phospho-D-glyceroyl phosphate (R01512, EC 2.7.2.3). Catalysed by phosphoglycerate kinase: AL524_22620.
8. 3-Phospho-D-glycerate <=> 2-Phospho-D-glycerate. 2-Phospho-D-glycerate <=> 3-Phospho-D-glycerate (R01518, EC 5.4.2.11, 5.4.2.12). Catalysed by 2,3-bisphosphoglycerate-dependent phosphoglycerate mutase: AL524_18840; 2,3-bisphosphoglycerate-independent phosphoglycerate mutase: AL524_02290; 2,3-bisphosphoglycerate-dependent phosphoglycerate mutase: AL524_22545.
9. 2-Phospho-D-glycerate <=> Phosphoenolpyruvate. 2-Phospho-D-glycerate <=> Phosphoenolpyruvate + H2O (R00658, EC 4.2.1.11). Catalysed by enolase 1/2/3: AL524_07895.
10. Phosphoenolpyruvate => Pyruvate. ATP + Pyruvate <=> ADP + Phosphoenolpyruvate (R00200, EC 2.7.1.40). Catalysed by pyruvate kinase: pyk (AL524_13315), AL524_16045.

[Citrate cycle (TCA cycle, Krebs cycle) (module M00009, complete in this genome)]
1. Acetyl-CoA + Oxaloacetate <=> Citrate. Citrate + CoA <=> Acetyl-CoA + H2O + Oxaloacetate (R00351, EC 2.3.3.1, 2.3.3.5). Catalysed by citrate synthase: gltA (AL524_19130); 2-methylcitrate synthase: AL524_21220.
2. Citrate => Isocitrate. Citrate <=> cis-Aconitate + H2O (R01325, EC 4.2.1.3). Catalysed by aconitate hydratase: acnA (AL524_14225); aconitate hydratase 2 / 2-methylisocitrate dehydratase: acnB (AL524_21865). Then: Isocitrate <=> cis-Aconitate + H2O (R01900, EC 4.2.1.3). Catalysed by aconitate hydratase: acnA; aconitate hydratase 2 / 2-methylisocitrate dehydratase: acnB. Alternatively: Citrate <=> Isocitrate (R01324, EC 4.2.1.3). Catalysed by aconitate hydratase: acnA; aconitate hydratase 2 / 2-methylisocitrate dehydratase: acnB.
3. Isocitrate => 2-Oxoglutarate. Isocitrate + NADP+ <=> Oxalosuccinate + NADPH + H+ (R01899, EC 1.1.1.42). Catalysed by isocitrate dehydrogenase: AL524_16645. Then: Oxalosuccinate <=> 2-Oxoglutarate + CO2 (R00268, EC 1.1.1.42). Catalysed by isocitrate dehydrogenase: AL524_16645. Alternatively: Isocitrate + NADP+ <=> 2-Oxoglutarate + CO2 + NADPH + H+ (R00267, EC 1.1.1.42). Catalysed by isocitrate dehydrogenase: AL524_16645.
4. 2-Oxoglutarate + Enzyme N6-(lipoyl)lysine => [Dihydrolipoyllysine-residue succinyltransferase] S-succinyldihydrolipoyllysine. 2-Oxoglutarate + Thiamin diphosphate <=> 3-Carboxy-1-hydroxypropyl-ThPP + CO2 (R00621, EC 1.2.4.2). Catalysed by 2-oxoglutarate dehydrogenase E1 component: AL524_19105. Then: 3-Carboxy-1-hydroxypropyl-ThPP + Enzyme N6-(lipoyl)lysine <=> [Dihydrolipoyllysine-residue succinyltransferase] S-succinyldihydrolipoyllysine + Thiamin diphosphate (R03316, EC 1.2.4.2). Catalysed by 2-oxoglutarate dehydrogenase E1 component: AL524_19105. Alternatively: 2-Oxoglutarate + Enzyme N6-(lipoyl)lysine <=> [Dihydrolipoyllysine-residue succinyltransferase] S-succinyldihydrolipoyllysine + CO2 (R01700, EC 1.2.4.2). Catalysed by 2-oxoglutarate dehydrogenase E1 component: AL524_19105.
5. [Dihydrolipoyllysine-residue succinyltransferase] S-succinyldihydrolipoyllysine => Succinyl-CoA + Enzyme N6-(dihydrolipoyl)lysine. Succinyl-CoA + Enzyme N6-(dihydrolipoyl)lysine <=> CoA + [Dihydrolipoyllysine-residue succinyltransferase] S-succinyldihydrolipoyllysine (R02570, EC 2.3.1.61). Catalysed by 2-oxoglutarate dehydrogenase E2 component (dihydrolipoamide succinyltransferase): AL524_19100.
6. Enzyme N6-(dihydrolipoyl)lysine => Enzyme N6-(lipoyl)lysine. Enzyme N6-(dihydrolipoyl)lysine + NAD+ <=> Enzyme N6-(lipoyl)lysine + NADH + H+ (R07618, EC 1.8.1.4). Catalysed by dihydrolipoyl dehydrogenase: lpdA (AL524_21880).
7. Succinyl-CoA <=> Succinate. ATP + Succinate + CoA <=> ADP + Orthophosphate + Succinyl-CoA (R00405, EC 6.2.1.5). Catalysed by succinyl-CoA synthetase alpha subunit: AL524_19090; succinyl-CoA synthetase beta subunit: AL524_19095.
8. Succinate <=> Fumarate. Quinone + Succinate <=> Hydroquinone + Fumarate (R02164, EC 1.3.5.1). Catalysed by succinate dehydrogenase flavoprotein subunit: AL524_19115; succinate dehydrogenase iron-sulfur subunit: sdhB (AL524_19110); succinate dehydrogenase cytochrome b subunit: AL524_19125; succinate dehydrogenase membrane anchor subunit: AL524_19120; succinate dehydrogenase flavoprotein subunit: AL524_05795; succinate dehydrogenase iron-sulfur subunit: AL524_05790; succinate dehydrogenase subunit C: AL524_05785; succinate dehydrogenase subunit D: AL524_05780.
9. Fumarate <=> (S)-Malate. (S)-Malate <=> Fumarate + H2O (R01082, EC 4.2.1.2). Catalysed by fumarate hydratase, class I: AL524_05460, AL524_15680, AL524_19025; fumarate hydratase, class II: fumC (AL524_15675).
10. (S)-Malate => Oxaloacetate. (S)-Malate + NAD+ <=> Oxaloacetate + NADH + H+ (R00342, EC 1.1.1.37). Catalysed by malate dehydrogenase: AL524_00440. Alternatively: (S)-Malate + Quinone <=> Oxaloacetate + Hydroquinone (R00361, EC 1.1.5.4). Catalysed by malate dehydrogenase (quinone): mqo (AL524_11040).

[Methylcitrate cycle (module M00982, complete in this genome)]
1. Oxaloacetate + Propanoyl-CoA <=> 2-Methylcitrate. 2-Methylcitrate + CoA <=> Propanoyl-CoA + Oxaloacetate + H2O (R00931, EC 2.3.3.5). Catalysed by 2-methylcitrate synthase: AL524_21220.
2. 2-Methylcitrate => 2-Methyl-trans-aconitate. Reaction R11263.
3. 2-Methyl-trans-aconitate => (Z)-But-2-ene-1,2,3-tricarboxylate. Reaction R11264.
- Alternative to steps 2-3: 2-Methylcitrate => (Z)-But-2-ene-1,2,3-tricarboxylate. 2-Methylcitrate <=> (Z)-But-2-ene-1,2,3-tricarboxylate + H2O (R04424, EC 4.2.1.79). Catalysed by 2-methylcitrate dehydratase: AL524_21215.
4. (Z)-But-2-ene-1,2,3-tricarboxylate <=> (2S,3R)-3-Hydroxybutane-1,2,3-tricarboxylate. (2S,3R)-3-Hydroxybutane-1,2,3-tricarboxylate <=> (Z)-But-2-ene-1,2,3-tricarboxylate + H2O (R04425, EC 4.2.1.99). Catalysed by aconitate hydratase 2 / 2-methylisocitrate dehydratase: acnB; aconitate hydratase A / 2-methylisocitrate dehydratase: acnA.
5. (2S,3R)-3-Hydroxybutane-1,2,3-tricarboxylate <=> Succinate. (2S,3R)-3-Hydroxybutane-1,2,3-tricarboxylate <=> Pyruvate + Succinate (R00409, EC 4.1.3.30). Catalysed by isocitrate/methylisocitrate lyase: AL524_04860; methylisocitrate lyase: AL524_21225.
6. Succinate <=> Fumarate. Reaction R02164 (AL524_19115, sdhB, AL524_19125, AL524_19120, AL524_05795, AL524_05790, AL524_05785, AL524_05780), as in step 8 of module M00009.
7. Fumarate <=> (S)-Malate. Reaction R01082 (AL524_05460, AL524_15680, AL524_19025, fumC), as in step 9 of module M00009.
8. (S)-Malate => Oxaloacetate. Reaction R00342 (AL524_00440), as in step 10 of module M00009. Alternatively: Reaction R00361 (mqo), as in step 10 of module M00009.

[Glyoxylate cycle (module M00012, complete in this genome)]
1. Acetyl-CoA + Oxaloacetate <=> Citrate. Reaction R00351 (gltA, AL524_21220), as in step 1 of module M00009.
2. Citrate => cis-Aconitate. Reaction R01325 (acnA, acnB), as in step 2 of module M00009.
3. cis-Aconitate => Isocitrate. Reaction R01900 (acnA, acnB), as in step 2 of module M00009.
4. Isocitrate => Glyoxylate. Isocitrate <=> Succinate + Glyoxylate (R00479, EC 4.1.3.1). Catalysed by isocitrate/methylisocitrate lyase: AL524_04860.
5. Acetyl-CoA + Glyoxylate <=> (S)-Malate. (S)-Malate + CoA <=> Acetyl-CoA + H2O + Glyoxylate (R00472, EC 2.3.3.9). Catalysed by malate synthase: AL524_04855.
6. (S)-Malate <=> Oxaloacetate. Reaction R00342 (AL524_00440), as in step 10 of module M00009.

[Entner-Doudoroff pathway, glucose-6P => glyceraldehyde-3P + pyruvate (module M00008, complete in this genome)]
1. beta-D-Glucose 6-phosphate => D-Glucono-1,5-lactone 6-phosphate. Reaction R02736 (zwf), as in step 1 of module M00004.
2. D-Glucono-1,5-lactone 6-phosphate => 6-Phospho-D-gluconate. Reaction R02035 (AL524_18760), as in step 2 of module M00004.
3. 6-Phospho-D-gluconate => 2-Dehydro-3-deoxy-6-phospho-D-gluconate. 6-Phospho-D-gluconate <=> 2-Dehydro-3-deoxy-6-phospho-D-gluconate + H2O (R02036, EC 4.2.1.12). Catalysed by phosphogluconate dehydratase: edd (AL524_13330).
4. 2-Dehydro-3-deoxy-6-phospho-D-gluconate <=> D-Glyceraldehyde 3-phosphate + Pyruvate (R05605, EC 4.1.2.14). Catalysed by 2-dehydro-3-deoxyphosphogluconate aldolase / (4S)-4-hydroxy-2-oxoglutarate aldolase: AL524_13335.

[Glycine cleavage system (module M00621, complete in this genome)]
1. Glycine + Lipoylprotein <=> [Protein]-S8-aminomethyldihydrolipoyllysine + CO2 (R03425, EC 1.4.4.2). Catalysed by glycine cleavage system P protein (glycine dehydrogenase): AL524_07015.
2. [Protein]-S8-aminomethyldihydrolipoyllysine + Tetrahydrofolate <=> Dihydrolipoylprotein + 5,10-Methylenetetrahydrofolate + Ammonia (R04125, EC 2.1.2.10). Catalysed by glycine cleavage system T protein (aminomethyltransferase): gcvT (AL524_07005).
3. Dihydrolipoylprotein => Lipoylprotein. Dihydrolipoylprotein + NAD+ <=> Lipoylprotein + NADH + H+ (R03815, EC 1.8.1.4). Catalysed by dihydrolipoyl dehydrogenase: lpdA.
4. From the substrate of step 2: Glycine + Tetrahydrofolate => Ammonia + 5,10-Methylenetetrahydrofolate. Glycine + Tetrahydrofolate + NAD+ <=> 5,10-Methylenetetrahydrofolate + Ammonia + CO2 + NADH + H+ (R01221, EC 1.4.1.27). Catalysed by glycine cleavage system P protein (glycine dehydrogenase): AL524_07015; dihydrolipoyl dehydrogenase: lpdA; glycine cleavage system T protein (aminomethyltransferase): gcvT; glycine cleavage system H protein: gcvH (AL524_07010).

[Serine biosynthesis, glycerate-3P => serine (module M00020, complete in this genome)]
1. 3-Phospho-D-glycerate => 3-Phosphonooxypyruvate. 3-Phospho-D-glycerate + NAD+ <=> 3-Phosphonooxypyruvate + NADH + H+ (R01513, EC 1.1.1.95). Catalysed by D-3-phosphoglycerate dehydrogenase / 2-oxoglutarate reductase: AL524_06965.
2. 3-Phosphonooxypyruvate => O-Phospho-L-serine. O-Phospho-L-serine + 2-Oxoglutarate <=> 3-Phosphonooxypyruvate + L-Glutamate (R04173, EC 2.6.1.52). Catalysed by phosphoserine aminotransferase: AL524_18060.
3. O-Phospho-L-serine => L-Serine. O-Phospho-L-serine + H2O <=> L-Serine + Orthophosphate (R00582, EC 3.1.3.3). Catalysed by phosphoserine phosphatase: serB (AL524_06935).

[Pyruvate oxidation, pyruvate => acetyl-CoA (module M00307, complete in this genome)]
1. Pyruvate + Thiamin diphosphate => 2-(alpha-Hydroxyethyl)thiamine diphosphate. Pyruvate + Thiamin diphosphate <=> 2-(alpha-Hydroxyethyl)thiamine diphosphate + CO2 (R00014, EC 1.2.4.1). Catalysed by pyruvate dehydrogenase E1 component: aceE (AL524_21890).
2. 2-(alpha-Hydroxyethyl)thiamine diphosphate + Enzyme N6-(lipoyl)lysine <=> [Dihydrolipoyllysine-residue acetyltransferase] S-acetyldihydrolipoyllysine + Thiamin diphosphate (R03270, EC 1.2.4.1). Catalysed by pyruvate dehydrogenase E1 component: aceE.
3. [Dihydrolipoyllysine-residue acetyltransferase] S-acetyldihydrolipoyllysine => Acetyl-CoA + Enzyme N6-(dihydrolipoyl)lysine. Acetyl-CoA + Enzyme N6-(dihydrolipoyl)lysine <=> CoA + [Dihydrolipoyllysine-residue acetyltransferase] S-acetyldihydrolipoyllysine (R02569, EC 2.3.1.12). Catalysed by pyruvate dehydrogenase E2 component (dihydrolipoyllysine-residue acetyltransferase): aceF (AL524_21885).
- Alternative to steps 1-3: Pyruvate => Acetyl-CoA. Pyruvate + CoA + NAD+ <=> Acetyl-CoA + CO2 + NADH + H+ (R00209, EC 1.2.1.104). Catalysed by pyruvate dehydrogenase E1 component: aceE; dihydrolipoyl dehydrogenase: lpdA; pyruvate dehydrogenase E2 component (dihydrolipoyllysine-residue acetyltransferase): aceF. Alternatively: 2 Reduced ferredoxin + Acetyl-CoA + CO2 + 2 H+ <=> 2 Oxidized ferredoxin + Pyruvate + CoA (R01196, EC 1.2.7.1). Catalysed by pyruvate-ferredoxin/flavodoxin oxidoreductase: nifJ (AL524_14600). Alternatively: Pyruvate + CoA + Oxidized flavodoxin <=> Acetyl-CoA + CO2 + Reduced flavodoxin (R10866, EC 1.2.8.1). Catalysed by pyruvate-ferredoxin/flavodoxin oxidoreductase: nifJ.
4. Enzyme N6-(dihydrolipoyl)lysine => Enzyme N6-(lipoyl)lysine. Reaction R07618 (lpdA), as in step 6 of module M00009.

[Cysteine biosynthesis, serine => cysteine (module M00021, complete in this genome)]
1. L-Serine => O-Acetyl-L-serine. L-Serine + Acetyl-CoA <=> O-Acetyl-L-serine + CoA (R00586, EC 2.3.1.30). Catalysed by serine O-acetyltransferase: AL524_02265.
2. O-Acetyl-L-serine + Hydrogen sulfide => L-Cysteine. O-Acetyl-L-serine + Hydrogen sulfide <=> L-Cysteine + Acetate (R00897, EC 2.5.1.47). Catalysed by cysteine synthase: cysK (AL524_09985), AL524_20670.

[Phosphate acetyltransferase-acetate kinase pathway, acetyl-CoA => acetate (module M00579, complete in this genome)]
1. Acetyl-CoA <=> Acetyl phosphate. Acetyl-CoA + Orthophosphate <=> CoA + Acetyl phosphate (R00230, EC 2.3.1.8). Catalysed by phosphate acetyltransferase: AL524_10635.
2. Acetyl phosphate <=> Acetate. ATP + Acetate <=> ADP + Acetyl phosphate (R00315, EC 2.7.2.1). Catalysed by acetate kinase: AL524_10640.

[Reductive pentose phosphate cycle (Calvin cycle) (module M00165, partly present)]
1. CO2 + D-Ribulose 1,5-bisphosphate => 3-Phospho-D-glycerate. Reaction R00024.
2. 3-Phospho-D-glycerate <=> 3-Phospho-D-glyceroyl phosphate. Reaction R01512 (AL524_22620), as in step 7 of module M00001.
3. 3-Phospho-D-glyceroyl phosphate <=> D-Glyceraldehyde 3-phosphate. Reaction R01061 (gap, AL524_16515), as in step 6 of module M00001.
4. D-Glyceraldehyde 3-phosphate <=> Glycerone phosphate. Reaction R01015 (AL524_04335), as in step 5 of module M00001.
5. D-Glyceraldehyde 3-phosphate + Glycerone phosphate <=> D-Fructose 1,6-bisphosphate. Reaction R01068 (AL524_03975, fba, AL524_22615, AL524_11530), as in step 4 of module M00001.
6. D-Fructose 1,6-bisphosphate => D-Fructose 6-phosphate. D-Fructose 1,6-bisphosphate + H2O <=> D-Fructose 6-phosphate + Orthophosphate (R00762, EC 3.1.3.11). Catalysed by fructose-1,6-bisphosphatase II: glpX (AL524_04355), glpX (AL524_22640); fructose-1,6-bisphosphatase I: AL524_06115.
7. D-Fructose 6-phosphate + D-Glyceraldehyde 3-phosphate <=> D-Erythrose 4-phosphate + D-Xylulose 5-phosphate. Reaction R01067 (tkt, AL524_19730, AL524_19735), as in step 8 of module M00004.
8. D-Erythrose 4-phosphate + Glycerone phosphate => Sedoheptulose 1,7-bisphosphate. Sedoheptulose 1,7-bisphosphate <=> Glycerone phosphate + D-Erythrose 4-phosphate (R01829, EC 4.1.2.13). Catalysed by fructose-bisphosphate aldolase, class II: AL524_03975, fba, AL524_22615; fructose-bisphosphate aldolase, class I: AL524_11530.
9. From the product of step 7: D-Erythrose 4-phosphate + D-Fructose 6-phosphate <=> Sedoheptulose 7-phosphate + D-Glyceraldehyde 3-phosphate. Reaction R08575 (tal), as in step 7 of module M00004.
10. From the product of step 8: Sedoheptulose 1,7-bisphosphate => Sedoheptulose 7-phosphate. Reaction R01845.
11. Sedoheptulose 7-phosphate + D-Glyceraldehyde 3-phosphate <=> D-Ribose 5-phosphate + D-Xylulose 5-phosphate. Reaction R01641 (tkt, AL524_19730, AL524_19735), as in step 6 of module M00004.
12. D-Ribose 5-phosphate <=> D-Ribulose 5-phosphate. Reaction R01056 (AL524_06960), as in step 5 of module M00004.
13. From the product of step 11: D-Xylulose 5-phosphate <=> D-Ribulose 5-phosphate. Reaction R01529 (AL524_01055, AL524_06510), as in step 4 of module M00004.
14. D-Ribulose 5-phosphate => D-Ribulose 1,5-bisphosphate. ATP + D-Ribulose 5-phosphate <=> ADP + D-Ribulose 1,5-bisphosphate (R01523, EC 2.7.1.19). Catalysed by phosphoribulokinase: AL524_00980.

[Reductive citrate cycle (Arnon-Buchanan cycle) (module M00173, partly present)]
1. Acetyl-CoA <=> Pyruvate. Reaction R01196 (nifJ), as in the alternative to steps 1-3 of module M00307. Alternatively: Reaction R10866 (nifJ), as in the alternative to steps 1-3 of module M00307.
2. Pyruvate => Phosphoenolpyruvate. ATP + Pyruvate + H2O <=> AMP + Phosphoenolpyruvate + Orthophosphate (R00199, EC 2.7.9.2). Catalysed by pyruvate, water dikinase: AL524_16190.
3. Phosphoenolpyruvate => Oxaloacetate. Orthophosphate + Oxaloacetate <=> H2O + Phosphoenolpyruvate + CO2 (R00345, EC 4.1.1.31). Catalysed by phosphoenolpyruvate carboxylase: AL524_04515.
4. Oxaloacetate <=> (S)-Malate. Reaction R00342 (AL524_00440), as in step 10 of module M00009.
5. (S)-Malate <=> Fumarate. Reaction R01082 (AL524_05460, AL524_15680, AL524_19025, fumC), as in step 9 of module M00009.
6. Fumarate <=> Succinate. Reaction R02164 (AL524_19115, sdhB, AL524_19125, AL524_19120, AL524_05795, AL524_05790, AL524_05785, AL524_05780), as in step 8 of module M00009.
7. Succinate <=> Succinyl-CoA. Reaction R00405 (AL524_19090, AL524_19095), as in step 7 of module M00009.
8. Succinyl-CoA <=> 2-Oxoglutarate. Reaction R01197.
9. 2-Oxoglutarate <=> Isocitrate. Reaction R00267 (AL524_16645), as in step 3 of module M00009.
10. Isocitrate => cis-Aconitate. Reaction R01900 (acnA, acnB), as in step 2 of module M00009.
11. cis-Aconitate => Citrate. Reaction R01325 (acnA, acnB), as in step 2 of module M00009.
12. Citrate => (3S)-Citryl-CoA. Reaction R01322.
13. (3S)-Citryl-CoA => Oxaloacetate + Acetyl-CoA. Reaction R00354.

[Further reactions]
- Acetyl-CoA => Malonyl-CoA. ATP + Acetyl-CoA + HCO3- <=> ADP + Orthophosphate + Malonyl-CoA (R00742, EC 6.4.1.2). Catalysed by acetyl-CoA carboxylase, biotin carboxylase subunit: accC (AL524_00545); acetyl-CoA carboxylase carboxyl transferase subunit alpha: AL524_21540; acetyl-CoA carboxylase carboxyl transferase subunit beta: AL524_10535; acetyl-CoA carboxylase biotin carboxyl carrier protein: AL524_00540.
- 3-Hydroxypropionyl-CoA => Propenoyl-CoA. 3-Hydroxypropionyl-CoA <=> Propenoyl-CoA + H2O (R03045, EC 4.2.1.17). Catalysed by 3-hydroxyacyl-CoA dehydrogenase / enoyl-CoA hydratase / 3-hydroxybutyryl-CoA epimerase: fadJ (AL524_10335); 3-hydroxyacyl-CoA dehydrogenase / enoyl-CoA hydratase / 3-hydroxybutyryl-CoA epimerase / enoyl-CoA isomerase: fadB (AL524_03680).
- (R)-Methylmalonyl-CoA <=> Succinyl-CoA (R00833, EC 5.4.99.2). Catalysed by methylmalonyl-CoA mutase: AL524_18790.
- Crotonoyl-CoA <=> (S)-3-Hydroxybutanoyl-CoA. (S)-3-Hydroxybutanoyl-CoA <=> Crotonoyl-CoA + H2O (R03026, EC 4.2.1.17). Catalysed by 3-hydroxyacyl-CoA dehydrogenase / enoyl-CoA hydratase / 3-hydroxybutyryl-CoA epimerase: fadJ; 3-hydroxyacyl-CoA dehydrogenase / enoyl-CoA hydratase / 3-hydroxybutyryl-CoA epimerase / enoyl-CoA isomerase: fadB.
- (S)-3-Hydroxybutanoyl-CoA <=> Acetoacetyl-CoA. (S)-3-Hydroxybutanoyl-CoA + NAD+ <=> Acetoacetyl-CoA + NADH + H+ (R01975, EC 1.1.1.35). Catalysed by 3-hydroxyacyl-CoA dehydrogenase / enoyl-CoA hydratase / 3-hydroxybutyryl-CoA epimerase: fadJ; 3-hydroxyacyl-CoA dehydrogenase / enoyl-CoA hydratase / 3-hydroxybutyryl-CoA epimerase / enoyl-CoA isomerase: fadB.
- Acetoacetyl-CoA <=> Acetyl-CoA. 2 Acetyl-CoA <=> CoA + Acetoacetyl-CoA (R00238, EC 2.3.1.9). Catalysed by acetyl-CoA C-acetyltransferase: AL524_01255, AL524_07560, AL524_10960.
- Hydrogen peroxide => Oxygen. 2 Hydrogen peroxide <=> Oxygen + 2 H2O (R00009, EC 1.11.1.6). Catalysed by catalase: AL524_16325.
- Glycine => L-Serine. 5,10-Methylenetetrahydrofolate + Glycine + H2O <=> Tetrahydrofolate + L-Serine (R00945, EC 2.1.2.1). Catalysed by glycine hydroxymethyltransferase: AL524_09390.
- (S)-Malate <=> Pyruvate. (S)-Malate + NAD+ <=> Pyruvate + CO2 + NADH + H+ (R00214, EC 1.1.1.38). Catalysed by malate dehydrogenase (oxaloacetate-decarboxylating): AL524_15140.
- Acetate => Acetyl-CoA. ATP + Acetate + CoA <=> AMP + Diphosphate + Acetyl-CoA (R00235, EC 6.2.1.1). Catalysed by acetyl-CoA synthetase: acs (AL524_05250).
- CO2 => Formate. CO2 + Hydrogen <=> Formate (R12754, EC 1.17.98.5). Catalysed by formate dehydrogenase (hydrogenase) / hydrogen-dependent carbon dioxide reductase: AL524_05305, AL524_16610.
- 10-Formyltetrahydrofolate => 5,10-Methenyltetrahydrofolate. 5,10-Methenyltetrahydrofolate + H2O <=> 10-Formyltetrahydrofolate + H+ (R01655, EC 3.5.4.9). Catalysed by methylenetetrahydrofolate dehydrogenase (NADP+) / methenyltetrahydrofolate cyclohydrolase: AL524_20330.
- 5,10-Methenyltetrahydrofolate => 5,10-Methylenetetrahydrofolate. 5,10-Methylenetetrahydrofolate + NADP+ <=> 5,10-Methenyltetrahydrofolate + NADPH (R01220, EC 1.5.1.5). Catalysed by methylenetetrahydrofolate dehydrogenase (NADP+) / methenyltetrahydrofolate cyclohydrolase: AL524_20330.
- 5,10-Methylenetetrahydrofolate => 5-Methyltetrahydrofolate. 5-Methyltetrahydrofolate + NAD+ <=> 5,10-Methylenetetrahydrofolate + NADH + H+ (R07168, EC 1.5.1.54). Catalysed by methylenetetrahydrofolate reductase (NADH): metF (AL524_04450).
- 2-Dehydro-3-deoxy-D-gluconate => 2-Dehydro-3-deoxy-6-phospho-D-gluconate. ATP + 2-Dehydro-3-deoxy-D-gluconate <=> ADP + 2-Dehydro-3-deoxy-6-phospho-D-gluconate (R01541, EC 2.7.1.45). Catalysed by 2-dehydro-3-deoxygluconokinase: AL524_01875, AL524_02030.
- Oxaloacetate => Phosphoenolpyruvate. ATP + Oxaloacetate <=> ADP + Phosphoenolpyruvate + CO2 (R00341, EC 4.1.1.49). Catalysed by phosphoenolpyruvate carboxykinase (ATP): pckA (AL524_01130).
- (S)-Malate <=> Pyruvate + CO2. (S)-Malate + NADP+ <=> Pyruvate + CO2 + NADPH + H+ (R00216, EC 1.1.1.40). Catalysed by malate dehydrogenase (oxaloacetate-decarboxylating)(NADP+): AL524_09795.
- D-Ribose 5-phosphate <=> 5-Phospho-alpha-D-ribose 1-diphosphate. ATP + D-Ribose 5-phosphate <=> AMP + 5-Phospho-alpha-D-ribose 1-diphosphate (R01049, EC 2.7.6.1). Catalysed by ribose-phosphate pyrophosphokinase: AL524_13885.
- L-Glutamate => L-threo-3-Methylaspartate. L-threo-3-Methylaspartate <=> L-Glutamate (R00262, EC 5.4.99.1). Catalysed by methylaspartate mutase sigma subunit: AL524_18985; methylaspartate mutase epsilon subunit: AL524_18995.
- L-threo-3-Methylaspartate => Mesaconate. L-threo-3-Methylaspartate <=> Mesaconate + Ammonia (R03696, EC 4.3.1.2). Catalysed by methylaspartate ammonia-lyase: AL524_19000.
- Succinate semialdehyde <=> 4-Hydroxybutanoic acid. 4-Hydroxybutanoic acid + NAD+ <=> Succinate semialdehyde + NADH + H+ (R01644, EC 1.1.1.61). Catalysed by 4-hydroxybutyrate dehydrogenase / sulfolactaldehyde 3-reductase: AL524_03835.
- Crotonoyl-CoA => Butanoyl-CoA. Butanoyl-CoA + NAD+ <=> Crotonoyl-CoA + NADH + H+ (R01171, EC 1.3.1.44). Catalysed by enoyl-[acyl-carrier protein] reductase / trans-2-enoyl-CoA reductase (NAD+): AL524_03345.
- 2-Oxoglutarate => Succinyl-CoA. 2-Oxoglutarate + CoA + NAD+ <=> Succinyl-CoA + CO2 + NADH + H+ (R08549, EC 1.2.1.105). Catalysed by 2-oxoglutarate dehydrogenase E1 component: AL524_19105; dihydrolipoyl dehydrogenase: lpdA; 2-oxoglutarate dehydrogenase E2 component (dihydrolipoamide succinyltransferase): AL524_19100.
- alpha-D-Glucose 6-phosphate <=> beta-D-Fructose 6-phosphate (R02740, EC 5.3.1.9). Catalysed by glucose-6-phosphate isomerase: AL524_05000; glucose-6-phosphate isomerase, archaeal: AL524_22330, AL524_22335.
- L-Serine => Ammonia + Pyruvate. L-Serine <=> Pyruvate + Ammonia (R00220, EC 4.3.1.17, 4.3.1.19). Catalysed by L-serine dehydratase: AL524_07810, AL524_13525, AL524_23520; threonine dehydratase: ilvA (AL524_03315), AL524_23540.
- Ammonia => Carbamoyl phosphate. ATP + Ammonia + HCO3- <=> ADP + Carbamoyl phosphate + H2O (R00150, EC 2.7.2.2). Catalysed by carbamate kinase: arcC (AL524_06285), arcC (AL524_07150), AL524_22610.
- Formate => CO2. Formate + NAD+ <=> H+ + CO2 + NADH (R00519, EC 1.17.1.9). Catalysed by formate dehydrogenase major subunit: fdnG (AL524_03920); formate dehydrogenase iron-sulfur subunit: fdxH (AL524_03915).
- D-Gluconic acid => 6-Phospho-D-gluconate. ATP + D-Gluconic acid <=> ADP + 6-Phospho-D-gluconate (R01737, EC 2.7.1.12). Catalysed by gluconokinase: AL524_01340, idnK (AL524_06390).
- Formaldehyde => Formate. S-Formylglutathione + H2O <=> Formate + Glutathione (R00527, EC 3.1.2.12). Catalysed by S-formylglutathione hydrolase: fghA (AL524_11300).
- Formaldehyde => Formate. S-(Hydroxymethyl)glutathione + NAD+ <=> S-Formylglutathione + NADH + H+ (R06983, EC 1.1.1.284). Catalysed by S-(hydroxymethyl)glutathione dehydrogenase / alcohol dehydrogenase: AL524_14715.

[Modules complete in this genome]
- Serine biosynthesis, glycerate-3P => serine (M00020)
- Cysteine biosynthesis, serine => cysteine (M00021)
- Citrate cycle, first carbon oxidation, oxaloacetate => 2-oxoglutarate (M00010)
- Citrate cycle, second carbon oxidation, 2-oxoglutarate => oxaloacetate (M00011)
- Glyoxylate cycle (M00012)
- Glycolysis, core module involving three-carbon compounds (M00002)
- Pentose phosphate pathway (Pentose phosphate cycle) (M00004)
- PRPP biosynthesis, ribose-5P => PRPP (M00005)
- Pentose phosphate pathway, oxidative phase, glucose-6P => ribulose-5P (M00006)
- Glycolysis (Embden-Meyerhof pathway), glucose => pyruvate (M00001)
- Pentose phosphate pathway, non-oxidative phase, fructose-6P => ribose-5P (M00007)
- Entner-Doudoroff pathway, glucose-6P => glyceraldehyde-3P + pyruvate (M00008)
- Citrate cycle (TCA cycle, Krebs cycle) (M00009)
- Glycine cleavage system (M00621)
- Phosphate acetyltransferase-acetate kinase pathway, acetyl-CoA => acetate (M00579)
- CAM (Crassulacean acid metabolism), dark (M00168)
- Pyruvate oxidation, pyruvate => acetyl-CoA (M00307)
- Methylcitrate cycle (M00982)
